One subsystem of SRR9275420.asm1 (Gibbons-Lab/2021_microbiome_course_data), a genome-scale metabolic model of an organism or community that the file does not name: 6 reactions and 3 genes.
The model file names no subsystems; reactions are grouped by the subsystem or pathway that their identifiers have in BiGG, VMH, KEGG or MetaCyc, so a group may be only a fragment of its pathway.

- D-Arabitol [extracellular space] + H+ [extracellular space] → D-Arabitol [cytosol] + H+ [cytosol]. D-arabinitol transport in via proton symporter, encoded by k141_16_379.
- D-Arabitol + NAD+ ⇌ H+ + NADH + D-Xylulose in the cytosol. D-arabitol dehydrogenase (EC 1.1.1.11), no gene assigned.
- L-Arabinose + H+ + NADPH → L Arabinitol + NADP+ in the cytosol. Arabinose reductase (EC 1.1.1.2, 1.1.1.21), encoded by k141_18_17 or k141_21_256.
- H+ [extracellular space] + Ribitol [extracellular space] → H+ [cytosol] + Ribitol [cytosol]. Ribitol transport in via proton symporter, encoded by k141_16_379.
- NAD+ + Ribitol ⇌ H+ + NADH + D-Ribulose in the cytosol. Ribitol dehydrogenase (EC 1.1.1.56), no gene assigned.
- ATP + D-Ribulose → ADP + H+ + D-Ribulose 5-phosphate in the cytosol. D-ribulokinase (D-ribulose) (EC 2.7.1.16, 2.7.1.47), no gene assigned.

Genes: k141_16_379, k141_18_17, k141_21_256

Subsystem: Pentose and glucuronate interconversions